One subsystem of The Consensus Genome-Scale Metabolic Model of Yeast (uditakankananonononono/weird-11-ai-evolved-biofactories), a genome-scale metabolic model of Saccharomyces cerevisiae S288C: 54 reactions and 36 genes.

1. carbamoyl-phosphate synthase (glutamine-hydrolysing), EC 2.1.3.2, 6.3.5.5
   2 ATP + bicarbonate + H2O + L-glutamine => 2 ADP + carbamoyl phosphate + 2 H+ + L-glutamate + phosphate  (cytoplasm)
   Genes: URA2 and CPA2 and CPA1
   KEGG R00575; MetaNetX MNXR96485

2. aspartate carbamoyltransferase, EC 2.1.3.2, 6.3.5.5
   carbamoyl phosphate + L-aspartate => H+ + N-carbamoyl-L-aspartate + phosphate  (cytoplasm)
   Genes: URA2
   KEGG R01397; MetaNetX MNXR96080

3. dihydroorotase, EC 3.5.2.3
   (S)-dihydroorotate + H2O <=> H+ + N-carbamoyl-L-aspartate  (cytoplasm)
   Genes: URA4
   Evidence: PMID 2897615
   KEGG R01993; MetaNetX MNXR97428

4. dCMP deaminase, EC 3.5.4.12
   dCMP + H+ + H2O <=> ammonium + dUMP  (cytoplasm)
   Genes: DCD1
   KEGG R01663; MetaNetX MNXR97185

5. thymidylate synthase, EC 2.1.1.45
   5,10-methylenetetrahydrofolate + dUMP => dihydrofolic acid + dTMP  (cytoplasm)
   Genes: CDC21
   KEGG R02101; MetaNetX MNXR104889

6. dTMP kinase, EC 2.7.4.9
   ATP + dTMP => ADP + dTDP  (cytoplasm)
   Genes: CDC8
   KEGG R02094; MetaNetX MNXR97804

7. nucleoside diphosphate kinase, EC 2.7.4.6
   ATP + dTDP => ADP + dTTP  (cytoplasm)
   Genes: YNK1
   KEGG R02093; MetaNetX MNXR101937

8. 5'-nucleotidase (dTMP)
   dTMP + H2O => phosphate + thymidine  (cytoplasm)
   Genes: YGK1 or YBR242W
   KEGG R01569; MetaNetX MNXR102035

9. thymidine kinase (ATP:thymidine)
   ATP + thymidine => ADP + dTMP + H+  (cytoplasm)
   KEGG R01567; MetaNetX MNXR104885

10. uridylate kinase (dUMP), EC 2.7.4.14
   ATP + dUMP => ADP + dUDP  (cytoplasm)
   Genes: URA6
   KEGG R02098; MetaNetX MNXR105160

11. nucleoside diphosphate kinase, EC 2.7.4.6
   ATP + dUDP <=> ADP + dUTP  (cytoplasm)
   Genes: YNK1
   KEGG R02331; MetaNetX MNXR101938

12. dUTP diphosphatase, EC 3.6.1.23
   dUTP + H2O => diphosphate + dUMP + H+  (cytoplasm)
   Genes: HAM1 or DUT1
   KEGG R02100; MetaNetX MNXR97822

13. 5'-nucleotidase (dUMP)
   dUMP + H2O => 2'-deoxyuridine + phosphate  (cytoplasm)
   KEGG R02102; MetaNetX MNXR102028

14. deoxyuridine kinase (ATP:deoxyuridine)
   2'-deoxyuridine + ATP => ADP + dUMP + H+  (cytoplasm)
   KEGG R02099; MetaNetX MNXR97817

15. dihydoorotic acid dehydrogenase, EC 1.3.98.1
   (S)-dihydroorotate + fumarate => orotate + succinate  (cytoplasm)
   Genes: URA1
   Evidence: PMID 1409592
   KEGG R01867; MetaNetX MNXR97425

16. orotate phosphoribosyltransferase, EC 2.4.2.10
   diphosphate + orotidine 5'-(dihydrogen phosphate) <=> orotate + PRPP  (cytoplasm)
   Genes: URA5 or URA10
   KEGG R01870; MetaNetX MNXR102231

17. uracil phosphoribosyltransferase, EC 2.4.2.9
   PRPP + uracil => diphosphate + UMP  (cytoplasm)
   Genes: FUR1
   KEGG R00966; MetaNetX MNXR105142

18. UMP kinase, EC 2.7.4.14
   ATP + UMP => ADP + UDP  (cytoplasm)
   Genes: URA6
   KEGG R00158; MetaNetX MNXR105118

19. nucleoside diphosphatase, EC 3.6.1.5
   H2O + UDP => H+ + phosphate + UMP  (cytoplasm)
   Genes: YND1
   Evidence: PMID 10409709
   KEGG R00155; MetaNetX MNXR101931

20. nucleoside diphosphatase, EC 3.6.1.42
   H2O + UDP => H+ + phosphate + UMP  (Golgi)
   Genes: GDA1
   KEGG R00155; MetaNetX MNXR101931

21. nucleoside-diphosphate kinase (ATP:UDP), EC 2.7.4.6
   ATP + UDP => ADP + UTP  (cytoplasm)
   Genes: YNK1
   KEGG R00156; MetaNetX MNXR101935

22. CTP synthase (glutamine), EC 6.3.4.2
   ATP + H2O + L-glutamine + UTP => ADP + CTP + 2 H+ + L-glutamate + phosphate  (cytoplasm)
   Genes: URA7 or URA8
   KEGG R00573; MetaNetX MNXR96945

23. nucleoside triphosphatase, EC 3.6.1.5
   CTP + H2O => CDP + H+ + phosphate  (cytoplasm)
   Genes: YND1
   KEGG R00569; MetaNetX MNXR102045

24. nucleoside diphosphatase, EC 3.6.1.5
   CDP + H2O => CMP + H+ + phosphate  (cytoplasm)
   Genes: YND1
   KEGG R00514; MetaNetX MNXR96559

25. nucleoside diphosphate kinase, EC 2.7.4.6
   ATP + CDP => ADP + CTP  (cytoplasm)
   Genes: YNK1
   KEGG R00570; MetaNetX MNXR101936

26. ribonucleoside-triphosphate reductase (CTP)
   CTP + H+ + TRX1 => dCTP + H2O + TRX1 disulphide  (cytoplasm)
   Genes: TRX2
   KEGG R02022; MetaNetX MNXR104076
   Note: alternative MetaNetX ID MNXR137378 (PR #220) | model.S(601,742) curated (PR #222)

27. dCTP deaminase, EC 3.5.4.12
   dCTP + H+ + H2O => ammonium + dUTP  (cytoplasm)
   Genes: DCD1
   KEGG R02325; MetaNetX MNXR97201

28. ribonucleotide reductase, EC 1.17.4.1
   CDP + H+ + TRX1 => dCDP + H2O + TRX1 disulphide  (cytoplasm)
   Genes: RNR1 or RNR4 or RNR3 or RNR2
   KEGG R02024; MetaNetX MNXR104064
   Note: alternative MetaNetX ID MNXR137339 (PR #220) | model.S(601,747) curated (PR #222)

29. nucleoside diphosphate kinase, EC 2.7.4.6
   ATP + dCDP => ADP + dCTP  (cytoplasm)
   Genes: YNK1
   KEGG R02326; MetaNetX MNXR101939

30. cytidylate kinase (dCMP)
   ATP + dCMP <=> ADP + dCDP  (cytoplasm)
   Genes: URA6
   KEGG R01665; MetaNetX MNXR97053

31. CTP synthase (NH3), EC 6.3.4.2
   ammonium + ATP + UTP => ADP + CTP + 2 H+ + phosphate  (cytoplasm)
   Genes: URA7 or URA8
   KEGG R00571; MetaNetX MNXR96944

32. nucleoside triphosphatase, EC 3.6.1.5
   H2O + UTP => H+ + phosphate + UDP  (cytoplasm)
   Genes: YND1
   Evidence: PMID 10409709
   KEGG R00159; MetaNetX MNXR101933

33. ribonucleoside-triphosphate reductase (UTP)
   H+ + UTP + TRX1 => dUTP + H2O + TRX1 disulphide  (cytoplasm)
   Genes: TRX2
   KEGG R02023; MetaNetX MNXR104079
   Note: alternative MetaNetX ID MNXR137379 (PR #220) | model.S(601,744) curated (PR #222)

34. orotidine-5'-phosphate decarboxylase, EC 4.1.1.23
   H+ + orotidine 5'-(dihydrogen phosphate) => carbon dioxide + UMP  (cytoplasm)
   Genes: URA3
   KEGG R00965; MetaNetX MNXR102190

35. ribonucleotide reductase, EC 1.17.4.1
   CDP + H+ + TRX1 => dCDP + H2O + TRX1 disulphide  (nucleus)
   Genes: RNR1 or RNR4 or RNR3 or RNR2
   KEGG R02024; MetaNetX MNXR104064
   Note: alternative MetaNetX ID MNXR137339 (PR #220) | model.S(607,748) curated (PR #222)

36. UMP kinase, EC 2.7.4.14
   ATP + UMP => ADP + UDP  (nucleus)
   Genes: URA6
   KEGG R00158; MetaNetX MNXR105118

37. uridylate kinase (dUMP), EC 2.7.4.14
   ATP + dUMP => ADP + dUDP  (nucleus)
   Genes: URA6
   KEGG R02098; MetaNetX MNXR105160

38. 5'-nucleotidase (dCMP)
   dCMP + H2O => deoxycytidine + phosphate  (cytoplasm)
   Genes: YGK1 or YBR242W
   KEGG R01664; MetaNetX MNXR102033

39. deoxycytidine deaminase, EC 3.5.4.5
   deoxycytidine + H+ + H2O => 2'-deoxyuridine + ammonium  (cytoplasm)
   Genes: CDD1
   KEGG R02485; MetaNetX MNXR97207

40. CMP nucleosidase
   CMP + H2O => cytosine + ribose-5-phosphate  (cytoplasm)
   MetaNetX MNXR96804

41. cytosine deaminase, EC 3.5.4.1
   cytosine + H+ + H2O => ammonium + uracil  (cytoplasm)
   Genes: FCY1
   KEGG R00974; MetaNetX MNXR96927

42. yUMP synthetase, EC 5.4.99.-, 5.4.99.25, 5.4.99.44, 5.4.99.45
   ribose-5-phosphate + uracil <=> H2O + pseudouridine 5'-phosphate  (cytoplasm)
   Genes: DEG1 or PUS2 or PUS4 or PUS1

43. pyrimidine-nucleoside phosphorylase (uracil)
   phosphate + uridine <=> alpha-D-ribose 1-phosphate(2-) + uracil  (cytoplasm)
   KEGG R01876; MetaNetX MNXR103377

44. cytidylate kinase (CMP)
   ATP + CMP => ADP + CDP  (cytoplasm)
   Genes: URA6
   KEGG R00512; MetaNetX MNXR97047

45. alkaline phosphatase, EC 3.1.3.-
   H2O + uridine 2'-phosphate => phosphate + uridine  (cytoplasm)
   MetaNetX MNXR118730
   Note: added after the Biolog update (PR #149); rhea:37355;uridine 2'-phosphate_P Source

46. uridine kinase (ATP:uridine), EC 2.7.1.48
   ATP + uridine => ADP + H+ + UMP  (cytoplasm)
   Genes: DAS2 or URK1
   KEGG R00964; MetaNetX MNXR105162

47. uridine kinase (GTP:uridine), EC 2.7.1.48
   GTP + uridine => GDP + H+ + UMP  (cytoplasm)
   Genes: DAS2 or URK1
   KEGG R00968; MetaNetX MNXR105163

48. uridine hydrolase, EC 3.2.2.3
   H2O + uridine => D-ribose + uracil  (cytoplasm)
   Genes: URH1
   Evidence: PMID 23670538
   KEGG R01080; MetaNetX MNXR105161

49. Uridine 3'-monophosphate phosphohydrolase, EC 3.1.3.6
   H2O + 3'-UMP => phosphate + uridine  (cytoplasm)
   KEGG R01877; MetaNetX MNXR94932
   Note: added after the Biolog update (PR #149); rhea:27890;3'-UMP_P Source

50. alkaline phosphatase, EC 3.1.3.-
   H2O + cytidine 2'-phosphate => cytidine + phosphate  (cytoplasm)
   MetaNetX MNXR118731
   Note: added after the Biolog update (PR #149); rhea:37351;cytidine 2'-phosphate_P Source

51. cytidine deaminase, EC 3.5.4.5
   cytidine + H+ + H2O => ammonium + uridine  (cytoplasm)
   Genes: CDD1
   KEGG R01878; MetaNetX MNXR97039

52. cytidine kinase (GTP), EC 2.7.1.48
   cytidine + GTP => CMP + GDP + H+  (cytoplasm)
   Genes: URK1
   KEGG R00517; MetaNetX MNXR97042

53. deoxynucleotide 3'-phosphatase, EC 3.1.3.34
   H2O + thymidine 3'-monophosphate => phosphate + thymidine  (cytoplasm)
   MetaNetX MNXR118741
   Note: added after the Biolog update (PR #149); rhea:37247;thymidine 3'-monophosphate_P Source

54. nucleotide-specific phosphatase (thymidine 5'-monophosphate)
   H2O + thymidine 5'-monophosphate => phosphate + thymidine  (cytoplasm)
   Note: added after the Biolog update (PR #149); thymidine 5'-monophosphate_P Source

Genes: URA2, CPA2, CPA1, URA7, URA8, CDD1, URK1, FCY1, DCD1, URA4, CDC8, HAM1, DUT1, URA1, YND1, GDA1, YNK1, URA5, URA10, URA3, TRX2, RNR1, RNR4, RNR3, RNR2, CDC21, URA6, FUR1, DAS2, DEG1, PUS2, PUS4, PUS1, YGK1, YBR242W, URH1

Subsystem: Pyrimidine metabolism